# Two-component system - Alteromonas mediterranea MED64
KEGG pathway amag02020
Organism: Alteromonas mediterranea MED64 (Prokaryotes > Bacteria > other Gammaproteobacteria > Alteromonas)
Genes are placed on KEGG's reference pathway by orthology. The organism may not use every step.
Class: Environmental Information Processing > Signal transduction

Two-component signal transduction systems enable bacteria to sense, respond, and adapt to changes in their environment or in their intracellular state. Each two-component system consists of a sensor protein-histidine kinase (HK) and a response regulator (RR). In the prototypical two-component pathway, the sensor HK phosphorylates its own conserved His residue in response to a signal(s) in the environment. Subsequently, the phosphoryl group of HK is transferred onto a specific Asp residue on the RR. The activated RR can then effect changes in cellular physiology, often by regulating gene expression. Two-component pathways thus often enable cells to sense and respond to stimuli by inducing changes in transcription.

Interactions and regulation (reference wiring, genes placed by orthology)
- Orthophosphate is linked to I533_03425 [phoR] (relation type not given).
- I533_03425 [phoR] activates I533_03420 [phoB] by phosphorylation.
- I533_03420 [phoB] induces expression of I533_13155 [ALP].
- Magnesium cation is linked to I533_06875 [phoQ] (relation type not given).
- I533_06875 [phoQ] activates I533_06880 [phoP] by phosphorylation.
- Polymyxin B is linked to I533_06875 [phoQ] (relation type not given).
- Potassium cation is linked to envZ (relation type not given).
- envZ activates ompR by phosphorylation.
- I533_15560 [uhpB] activates I533_15625 [uhpA] by phosphorylation.
- I533_02350 [cpxA] activates I533_02345 [cpxR] by phosphorylation.
- I533_05170 [csrA] induces expression of I533_02135 [barA].
- I533_02135 [barA] activates I533_10205 [uvrY] by phosphorylation.
- Copper is linked to I533_01325 [cusS] (relation type not given).
- I533_01325 [cusS] activates I533_01330 [cusR] by phosphorylation.
- I533_01330 [cusR] induces expression of I533_01340 [cusC]/I533_18110 [cusC], I533_01345 [cusB]/I533_18105 [cusB] and I533_01350 [cusA]/I533_14290 [cusA]/I533_18100 [cusA].
- Ubiquinone/Menaquinone/2-Demethylmenaquinone inhibits I533_14780 [arcB].
- I533_14780 [arcB] activates I533_01260 [arcA] by phosphorylation.
- I533_14710 [desK] activates I533_14715 [desR] by phosphorylation.
- I533_04550 [glnD] activates I533_00500 [glnB]/I533_12700 [glnB].
- I533_00500 [glnB]/I533_12700 [glnB] activates I533_15000 [glnL].
- I533_15000 [glnL] activates I533_15005 [glnG] by phosphorylation.
- I533_15005 [glnG] induces expression of I533_14990 [glnA].
- Nitrogen is linked to I533_15000 [glnL] (relation type not given).
- I533_03730 [rpoN] induces expression of I533_14145 [pilA].
- I533_06505 [glrK] activates the complex of I533_06515 [glrR] + I533_03730 [rpoN] by phosphorylation.
- The complex of I533_05060 [cheA] + I533_17810 [aer] group (I533_17810 [aer], I533_00845 [mcp], I533_02015 [mcp], I533_02895 [mcp], I533_03215 [mcp], I533_03330 [mcp], I533_03500 [mcp], I533_11685 [mcp], I533_12325 [mcp], I533_12910 [mcp], I533_16460 [mcp]) + I533_05075 [cheW]/I533_05080 [cheW] activates I533_05050 [cheY]/I533_06470 [cheY]/I533_15730 [cheY], I533_01785 [cheB]/I533_05065 [cheB] and I533_04775 [cheV]/I533_13160 [cheV] by phosphorylation.
- I533_01785 [cheB]/I533_05065 [cheB] inhibits I533_17810 [aer] group by demethylation.
- I533_01775 [cheR]/I533_04780 [cheR] activates I533_17810 [aer] group by methylation.
- I533_04940 [flrA] induces expression of I533_04945 [flrB].
- I533_04945 [flrB] activates I533_04950 [flrC] by phosphorylation.
- I533_03730 [rpoN] induces expression of I533_04945 [flrB].
- I533_15055 [sagS] activates I533_05985 [hptB]/I533_07575 [hptB] by phosphorylation.
- I533_05985 [hptB]/I533_07575 [hptB] activates I533_06485 [hsbR] by phosphorylation.
- I533_06485 [hsbR] inhibits I533_06480 [hsbA] by phosphorylation.
- I533_06480 [hsbA] inhibits I533_04765 [flgM].
- I533_04765 [flgM] inhibits fliA.
- I533_02540 [two-component system, sensor histidine kinase] group (I533_02540 [two-component system, sensor histidine kinase], I533_03875 [two-component system, sensor histidine kinase], I533_07595 [two-component system, sensor histidine kinase], I533_16850 [two-component system, sensor histidine kinase], I533_18055 [two-component system, sensor histidine kinase]) activates I533_05985 [hptB]/I533_07575 [hptB] by phosphorylation.
- I533_15535 [two-component system, sensor histidine kinase] activates I533_05985 [hptB]/I533_07575 [hptB] by phosphorylation.

Genes
- I533_03425: phosphate regulon sensor protein PhoR [K07636; EC 2.7.13.3]
- I533_03420: DNA-binding response regulator PhoB [K07657]
- I533_13155: alkaline phosphatase [K01077; EC 3.1.3.1]
- I533_16890: phosphodiesterase/alkaline phosphatase D [K01113; EC 3.1.3.1]
- I533_03430: putative phosphate ABC transporter [K02040]
- I533_06875: sensor histidine kinase [K07637; EC 2.7.13.3]
- I533_06880: response regulator in two-component regulatory system with PhoQ [K07660]
- envZ (I533_18535): osmolarity sensor protein [K07638; EC 2.7.13.3]
- ompR (I533_18525): osmolarity response regulator [K07659]
- I533_02350: sensor histidine kinase protein [K07640; EC 2.7.13.3]
- I533_02345: transcriptional regulatory protein CpxR [K07662]
- I533_01325: sensory histidine kinase in two-component region [K07644; EC 2.7.13.3]
- I533_01330: two component response regulator transcriptional regulator [K07665]
- I533_01340: putative cation efflux protein [K07796]
- I533_18110: cation efflux protein [K07796]
- I533_01345: cation efflux system protein [K07798]
- I533_18105: cation efflux system protein [K07798]
- I533_01350: cation efflux system protein CusA [K07787]
- I533_14290: cation efflux system protein CusA [K07787]
- I533_18100: cation efflux system protein cusA [K07787]
- I533_05770: hypothetical protein [K02403]
- I533_05860: hypothetical protein [K02403]
- I533_05765: flagellar transcriptional activator FlhC [K02402]
- I533_05855: flagellar transcriptional activator FlhC [K02402]
- I533_04845: flagellin-like protein [K02406]
- I533_04850: flagellin-like protein [K02406]
- I533_04855: flagellin-like protein [K02406]
- I533_04935: flagellin-like protein [K02406]
- I533_16750: flagellin [K02406]
- fliA (I533_05045): flagellar biosynthesis sigma factor [K02405]
- I533_12520: flagellar motor protein PomA [K02556]
- I533_14780: aerobic respiration control sensor protein ArcB [K07648; EC 2.7.13.3]
- I533_01260: two-component response regulator [K07773]
- I533_18815: cytochrome oxidase assembly [K02259; EC 1.17.99.9]
- I533_00005: chromosomal replication initiator protein dnaA [K02313]
- I533_17335: sensor histidine kinase [K14980; EC 2.7.13.3]
- I533_02260: malate dehydrogenase [K00027; EC 1.1.1.38]
- I533_04330: sodium ABC exporter ATP-binding protein [K09697; EC 7.2.2.4]
- I533_04335: Na+ efflux pump ABC transporter permease [K09696]
- I533_04735: LuxR-family transcriptional regulator [K07684]
- I533_15560: sensor histidine kinase [K07675; EC 2.7.13.3]
- I533_15625: response regulator (activator) in two-component regulatory system wtih UhpB [K07686]
- I533_02135: sensor protein BarA [K07678; EC 2.7.13.3]
- I533_10205: two component LuxR family transcriptional regulator [K07689]
- I533_05170: carbon storage regulator [K03563]
- I533_18240: beta-lactamase [K01467; EC 3.5.2.6]
- I533_14710: sensor histidine kinase [K07778; EC 2.7.13.3]
- I533_14715: DNA-binding response regulator, LuxR family protein [K07693]
- I533_04550: UTP-GlnB uridylyltransferase, GlnD [K00990; EC 2.7.7.59]
- I533_00500: hypothetical protein [K04751]
- I533_12700: GlnB protein [K04751]
- I533_15000: nitrogen regulation protein NR(II) [K07708; EC 2.7.13.3]
- I533_15005: two-component system response regulator [K07712]
- I533_14990: glutamine synthetase [K01915; EC 6.3.1.2]
- I533_12025: Short chain fatty acid transporter [K02106]
- I533_08070: acetyl-CoA acetyltransferase with thiolase domain [K00626; EC 2.3.1.9]
- I533_03730: RNA polymerase sigma-54 factor [K03092]
- I533_14145: Pilus biogenesis protein tapA [K02650]
- I533_06505: two-component system sensor kinase [K07711; EC 2.7.13.3]
- I533_06515: two-component system response regulator [K07715]
- I533_01460: Ni-Fe hydrogenase, small subunit [K06282; EC 1.12.99.6]
- I533_01465: Ni-Fe hydrogenase large chain [K06281; EC 1.12.99.6]
- I533_01775: protein-glutamate O-methyltransferase [K00575; EC 2.1.1.80]
- I533_04780: chemotaxis protein methyltransferase CheR [K00575; EC 2.1.1.80]
- I533_00845: methyl-accepting chemotaxis protein [K03406]
- I533_02015: methyl-accepting chemotaxis protein [K03406]
- I533_02895: chemotaxis sensory protein [K03406]
- I533_03215: chemotaxis transducer [K03406]
- I533_03330: methyl-accepting chemotaxis protein [K03406]
- I533_03500: methyl-accepting chemotaxis protein [K03406]
- I533_11685: methyl-accepting chemotaxis protein [K03406]
- I533_12325: methyl-accepting chemotaxis protein [K03406]
- I533_12910: methyl-accepting chemotaxis protein [K03406]
- I533_16460: methyl-accepting chemotaxis protein [K03406]
- I533_17810: methyl-accepting chemotaxis protein [K03776]
- I533_05075: CheW protein [K03408]
- I533_05080: chemotaxis protein CheW [K03408]
- I533_05060: chemotaxis protein cheA [K03407; EC 2.7.13.3]
- I533_05050: chemotaxis protein CheY [K03413]
- I533_06470: chemotaxis protein CheY/response regulator receiver domain-containing protein [K03413]
- I533_15730: response regulator [K03413]
- I533_01785: chemotaxis-specific protein-glutamate methyltransferase [K03412; EC 3.1.1.61, 3.5.1.44]
- I533_05065: chemotaxis-specific protein-glutamate methyltransferase [K03412; EC 3.1.1.61, 3.5.1.44]
- I533_04775: chemotaxis protein [K03415]
- I533_13160: chemotaxis protein CheV [K03415]
- I533_13805: histidine kinase A [K11354; EC 2.7.13.3]
- I533_04940: polar flagellar protein FlaK [K10941]
- I533_04945: sensory box sensor histidine kinase in two-component regulatory system [K10942; EC 2.7.13.3]
- I533_04950: flagellar regulatory protein C [K10943]
- I533_11920: cyclic nucleotide-binding protein [K10914]
- I533_16155: cAMP-binding protein - catabolite protein activator and regulatory subunit of cAMP-dependent protein kinase [K10914]
- I533_13150: glutaminase [K01425; EC 3.5.1.2]
- I533_03680: Ubiquinol-cytochrome C reductase iron-sulfur subunit [K00411; EC 7.1.1.8]
- I533_03685: ubiquinol-cytochrome c reductase, cytochrome B [K00412]
- I533_03690: cytochrome c1 [K00413]
- I533_10095: cbb3-type cytochrome c oxidase subunit I [K00404; EC 7.1.1.9]
- I533_10100: cbb3-type cytochrome c oxidase subunit II [K00405]
- I533_10105: cytochrome c oxidase subunit CcoQ [K00407]
- I533_10110: cytochrome c oxidase, cbb3-type subunit III [K00406]
- I533_00445: transmembrane cytochrome bd-ii oxidase (subunit i) oxidoreductase protein [K00425; EC 7.1.1.7]
- I533_16970: quinol oxidase subunit I [K00425; EC 7.1.1.7]
- I533_17895: cytochrome d ubiquinol oxidase, subunit I [K00425; EC 7.1.1.7]
- I533_00440: cytochrome d ubiquinol oxidase, subunit II [K00426; EC 7.1.1.7]
- I533_16975: quinol oxidase subunit II [K00426; EC 7.1.1.7]
- I533_17890: cytochrome D ubiquinol oxidase subunit II [K00426; EC 7.1.1.7]
- I533_17885: cyd operon protein YbgTEB3 [K00424; EC 7.1.1.7]
- I533_03040: outer membrane channel protein [K12340]
- I533_13380: polysaccharide biosynthesis/export protein [K01991]
- I533_06785: phosphotyrosine protein phosphatase [K25307; EC 3.1.3.48]
- I533_06075: regulatory protein [K07165]
- I533_18300: regulatory protein [K07165]
- I533_15055: response regulator receiver ATP-binding protein [K20973; EC 2.7.13.3]
- I533_02540: putative signal transduction histidine kinase two-component system [K20974; EC 2.7.13.3]
- I533_03875: multi-sensor hybrid histidine kinase [K20974; EC 2.7.13.3]
- I533_07595: Signal transduction histidine kinase [K20974; EC 2.7.13.3]
- I533_16850: GAF sensor hybrid histidine kinase [K20974; EC 2.7.13.3]
- I533_18055: Signal transduction histidine kinase [K20974; EC 2.7.13.3]
- I533_15535: PAS/PAC sensor-containing hybrid histidine kinase [K20975; EC 2.7.13.3]
- I533_05985: histidine kinase [K20976]
- I533_07575: sensor/response hybrid [K20976]
- I533_06485: response regulator [K20977]
- I533_06480: anti-sigma factor antagonist [K20978]
- I533_04765: negative regulator of flagellin synthesis FlgM [K02398]
- I533_08410: acetyl-CoA acetyltransferase [K00626; EC 2.3.1.9]

Compounds on the reference map, across all species
Oxygen; Orthophosphate; L-Glutamate; D-Glucose; Manganese; Oxaloacetate; Zinc cation; Succinate; L-Aspartate; L-Glutamine; Copper; Nitrite; D-Glucose 6-phosphate; Fumarate; (S)-Malate; Citrate; Acetoacetate; CO; Potassium cation; Nitrate; Hydrogen; Nickel; Magnesium cation; Ubiquinone; Nitric oxide; L-Noradrenaline; Nitrogen; L-Adrenaline; Menaquinone; L-Fucose; Trimethylamine N-oxide; Bacitracin; Tetrathionate; (3R)-3-Hydroxydodecanoyl-[acyl-carrier protein]; 2-Demethylmenaquinone; Fe-enterobactin; Vancomycin; Lead; Polymyxin B; N-(3-(S)-Hydroxybutyryl)homoserine lactone; 3-Hydroxy-palmitic acid methyl ester; Ramoplanin A2; Colistin sulfate; Fe3+; AI-2; 3',5'-Cyclic diGMP; CAI-1; 12-Methyltetradecanoic acid; cis-11-Methyl-2-dodecenoic acid; AIP-1; CSP; AIP-2; AIP-3; AIP-4; AgrD1 peptide

Related pathways
- Oxidative phosphorylation; Peptidoglycan biosynthesis; Nitrogen metabolism; Bacterial chemotaxis; Flagellar assembly; Bacterial secretion system
